Path2Models BMID000000141724: Xylene degradation
Organism: Methylomonas methanica (strain MC09)
5 reactions and 4 genes.
The model assigns no subsystems; reactions are grouped by the KEGG pathway of their KEGG reaction, so a group may be only a fragment of its pathway. Arrows are two-way because the pipeline did not curate directions.

- H(+) + NADH(2-) + dioxygen + p-cumate ⇌ cis-5,6-dihydroxy-4-isopropylcyclohexa-1,3-dienecarboxylate + NAD(+) in the intracellular. R05247 (EC 1.13.11.-, 1.14.12.-), encoded by Metme_1234.
- H(+) + NADH(2-) + acetyl-CoA(4-) ⇌ CoA + acetaldehyde + NAD(+) in the intracellular. acetaldehyde:NAD+ oxidoreductase (CoA-acetylating) (EC 1.2.1.10), encoded by MetaCyc_GH4A_3806_MONOMER.
- 2-Hydroxy-5-methyl-cis,cis-muconate ⇌ 5-methyl-2-oxo-3-hexene-1,6-dioate in the intracellular. 2-Hydroxy-5-methyl-cis,cis-muconate 2-Oxo-5-methyl-cis-muconate isomerase (EC 5.3.2.-), encoded by Metme_2458 or Metme_3572.
- 2-Hydroxy-cis-hex-2,4-dienoate + H2O ⇌ 4-hydroxy-2-oxohexanoate in the intracellular. R05297 (EC 4.2.1.132, 4.2.1.80), no gene assigned.
- pyruvate + propanal ⇌ 4-hydroxy-2-oxohexanoate in the intracellular. R05298 (EC 4.1.3.-, 4.1.3.39), no gene assigned.

Genes: Metme_1234, Metme_2458, Metme_3572, MetaCyc_GH4A_3806_MONOMER